Arginine and proline metabolism in Salmonella bongori NCTC 12419
Subsystem of AGORA2 Salmonella bongori NCTC 12419, a genome-scale metabolic model of Salmonella bongori NCTC 12419, version 2.01. It holds 32 reactions and 28 genes.

1. 5-deoxyadenosine nuclosidase (5DOAN)
   5-Deoxyadenosine + H2O -> 5-deoxyribose + Adenine  (cytosol)

2. acetylglutamate kinase (ACGK), EC 2.7.2.8
   N-acetyl-L-glutamate(2-) + ATP -> N-acetyl-L-gamma-glutamyl phosphate(3-) + ADP  (cytosol)
   Genes: argB [SBG_RS18850]
   MetaNetX MNXR382

3. acetylornithine transaminase (ACOTA), EC 2.6.1.11
   N(2)-acetyl-L-ornithine + 2-Oxoglutarate <-> 2-acetamido-5-oxopentanoate + L-glutamate  (cytosol)
   Genes: argD [SBG_RS15975]
   MetaNetX MNXR30610

4. glutamate 5-kinase (GLU5K), EC 2.7.2.11
   ATP + L-glutamate -> ADP + L-Glutamate 5-phosphate  (cytosol)
   Genes: proB [SBG_RS01340]
   MetaNetX MNXR32778

5. Glutamate-5-semialdehyde dehydrogenase, reversible (G5SDr), EC 1.2.1.41
   L-Glutamate 5-phosphate + H+ + NADPH <-> L-Glutamate 5-semialdehyde + NADP+ + phosphate  (cytosol)
   Genes: proA [SBG_RS01345]
   MetaNetX MNXR2454

6. Adenosylmethionine Decarboxylase (ADMDC), EC 4.1.1.50
   S-Adenosyl-L-methionine + H+ -> S-Adenosylmethioninamine + CO2  (cytosol)
   Genes: speD [SBG_RS00780]
   Rhea 15984; KEGG R00178; MetaNetX MNXR95455

7. allophanate hydrolase (ALPHNH), EC 3.5.1.54
   Allophanate + H2O + 3 H+ -> 2 CO2 + 2 Ammonium  (cytosol)
   Genes: pxpC [SBG_RS03170] and pxpB [SBG_RS03165]
   MetaNetX MNXR81667

8. amidase (AMID), EC 3.5.1.4
   4-Guanidinobutanamide + H2O -> 4-Guanidinobutanoate + Ammonium  (cytosol)
   Genes: SBG_RS01290
   MetaNetX MNXR81677

9. amidase (AMID2), EC 3.5.1.4
   H2O + 2-Phenylacetamide -> Ammonium + phenylacetate  (cytosol)
   Genes: SBG_RS01290
   MetaNetX MNXR81678

10. amidase (AMID4), EC 3.5.1.4
   Acetamide + H2O -> Acetate + Ammonium  (cytosol)
   Genes: SBG_RS01290
   MetaNetX MNXR81680

11. amidase (AMID5), EC 3.5.1.4
   Acrylamide + H2O -> acrylate + Ammonium  (cytosol)
   Genes: SBG_RS01290
   MetaNetX MNXR81681

12. Arginine deiminase (ARGDA), EC 3.5.3.6
   L-arginine + H2O -> L-citrulline + Ammonium  (cytosol)
   Genes: arcA [SBG_RS20375]
   MetaNetX MNXR81722

13. arginine decarboxylase (ARGDC), EC 4.1.1.19
   L-arginine + H+ -> agmatinium(2+) + CO2  (cytosol)
   Genes: adiA [SBG_RS19575] or speA [SBG_RS13865]
   MetaNetX MNXR778

14. agmatinase (AGMT), EC 3.5.3.11
   agmatinium(2+) + H2O -> Putrescine + Urea  (cytosol)
   Genes: speB [SBG_RS13860]
   MetaNetX MNXR558

15. Putrescine Transaminase (PTRCTA), EC 2.6.1.29
   2-Oxoglutarate + Putrescine -> 4-Aminobutanal + L-glutamate  (cytosol)
   Genes: ygjG [SBG_RS14760]
   MetaNetX MNXR32288

16. Arginine succinyltransferase (AST), EC 2.3.1.109
   L-arginine + Succinyl-CoA -> CoA + H+ + N2-Succinyl-L-arginine  (cytosol)
   Genes: astA [SBG_RS06035]
   MetaNetX MNXR879

17. Succinylarginine dihydrolase (SADH), EC 2.6.1.69
   2 H2O + 2 H+ + N2-Succinyl-L-arginine -> CO2 + 2 Ammonium + N2-Succinyl-L-ornithine  (cytosol)
   Genes: astB [SBG_RS06045]
   MetaNetX MNXR84149

18. Succinylornithine transaminase (SOTA), EC 2.6.1.81
   2-Oxoglutarate + N2-Succinyl-L-ornithine -> L-glutamate + N2-Succinyl-L-glutamate 5-semialdehyde  (cytosol)
   Genes: astC [SBG_RS06030]
   MetaNetX MNXR32423

19. Succinylglutamic semialdehyde dehydrogenase (SGSAD), EC 1.2.1.71
   H2O + NAD+ + N2-Succinyl-L-glutamate 5-semialdehyde -> 2 H+ + NADH + N2-Succinyl-L-glutamate  (cytosol)
   Genes: astD [SBG_RS06040]
   MetaNetX MNXR4831

20. Succinylglutamate desuccinylase (SGDS), EC 3.5.1.96
   H2O + N2-Succinyl-L-glutamate -> L-glutamate + Succinate  (cytosol)
   Genes: astE [SBG_RS06050]
   MetaNetX MNXR32394

21. Carbamate kinase (CBMKr), EC 2.7.2.2
   ATP + CO2 + Ammonium <-> ADP + Carbamoyl phosphate + 2 H+  (cytosol)
   Genes: arcC [SBG_RS20370] or SBG_RS13770
   MetaNetX MNXR81878

22. L-Erythro-4-Hydroxyglutamate:2-Oxoglutarate Aminotransferase (EHGLAT), EC 2.6.1.1
   2-Oxoglutarate + erythro-4-hydroxy-L-glutamate(1-) -> 4-hydroxy-2-oxoglutarate(2-) + L-glutamate  (cytosol)
   Genes: aspC [SBG_RS04460]
   MetaNetX MNXR33771

23. 2-dehydro-3-deoxy-phosphogluconate aldolase (DDPGA), EC 4.1.2.14
   4-hydroxy-2-oxoglutarate(2-) <-> glyoxylate + Pyruvate  (cytosol)
   Genes: (dagF [SBG_RS17345] or dagF [SBG_RS20280] or kdgA [SBG_RS08870]) and kdgA [SBG_RS08870]
   MetaNetX MNXR1487

24. methylthioadenosine nucleosidase (MTAN), EC 3.2.2.16
   5-Methylthioadenosine + H2O -> 5-Methylthio-D-ribose + Adenine  (cytosol)
   Genes: mtnN [SBG_RS00980] and mtnN [SBG_RS00980]
   MetaNetX MNXR3638

25. L-ProlineNADP+ 5-oxidoreductase (P5CRyr), EC 1.5.1.2
   NADP+ + L-proline <-> 1-Pyrroline-5-carboxylate + 2 H+ + NADPH  (cytosol)
   Genes: proC [SBG_RS01780]
   MetaNetX MNXR7299

26. L-ProlineNAD+ 5-Oxidoreductase (PRO1x), EC 1.5.1.2, 1.5.99.8
   NAD+ + L-proline -> 1-Pyrroline-5-carboxylate + 2 H+ + NADH  (cytosol)
   Genes: proC [SBG_RS01780]
   Rhea 14108; KEGG R01248; MetaNetX MNXR102303

27. Proline Dehydrogenase (PROD2), EC 1.5.-.-, 1.5.99.8
   FAD + L-proline -> 1-Pyrroline-5-carboxylate + FADH2 + H+  (cytosol)
   Genes: putA [SBG_RS05040]
   KEGG R10507; MetaNetX MNXR103187

28. Proline dehydrogenase (trans-4-Hydroxy-L-proline) (PROD3), EC 1.5.99.8
   trans-4-hydroxy-L-proline + FAD <-> L-1-Pyrroline-3-hydroxy-5-carboxylate + FADH2 + H+  (cytosol)
   Genes: putA [SBG_RS05040]
   MetaNetX MNXR85051

29. Glutathionylspermidine amidase (GSPMDA), EC 3.5.1.78
   Glutathionylspermidine + H2O -> Reduced glutathione + Spermidine  (cytosol)
   Genes: gss [SBG_RS14150]
   MetaNetX MNXR2822

30. Glutathionylspermidine synthetase (GSPMDS), EC 6.3.1.8
   ATP + Reduced glutathione + Spermidine -> ADP + Glutathionylspermidine + H+ + phosphate  (cytosol)
   Genes: gss [SBG_RS14150]
   MetaNetX MNXR2823

31. Spermidine acetyltransferase (SPMDAT1), EC 2.3.1.57
   Acetyl-CoA + Spermidine -> N(1)-acetylspermidinium(2+) + CoA + H+  (cytosol)
   Genes: speG [SBG_RS06880]
   MetaNetX MNXR104491

32. Spermidine acetyltransferase (N8) (SPMDAT2), EC 2.3.1.57, 2.6.1.29
   Acetyl-CoA + Spermidine -> CoA + H+ + N(8)-acetylspermidinium(2+)  (cytosol)
   Genes: speG [SBG_RS06880]
   MetaNetX MNXR104492